Nucleotide salvage pathway in Bacillus cereus F837
Subsystem of AGORA2 Bacillus cereus F837, a genome-scale metabolic model of Bacillus cereus F837, version 2.01. It holds 4 reactions and 7 genes.

- Adenine + 5-Phospho-alpha-D-ribose 1-diphosphate -> AMP + Diphosphate in the cytosol. Adenine Phosphoribosyltransferase (EC 2.4.2.7, 2.4.2.8), encoded by BCF_RS21555 or WP_000346214.1. Rhea 16612; KEGG R00190; MetaNetX MNXR95482.
- Guanine + 5-Phospho-alpha-D-ribose 1-diphosphate -> GMP + Diphosphate in the cytosol. Guanine Phosphoribosyltransferase (EC 2.4.2.22, 2.4.2.7, 2.4.2.8), encoded by BCF_RS23805 or BCF_RS00365. Rhea 25427; KEGG R01229; MetaNetX MNXR100409.
- Hypoxanthine + 5-Phospho-alpha-D-ribose 1-diphosphate -> IMP + Diphosphate in the cytosol. Hypoxanthine Phosphoribosyltransferase (Hypoxanthine) (EC 2.4.2.8), encoded by BCF_RS23805 or BCF_RS00365. Rhea 17976; KEGG R01132; MetaNetX MNXR100752.
- 5-Phospho-alpha-D-ribose 1-diphosphate + uracil -> Diphosphate + UMP in the cytosol. uracil phosphoribosyltransferase (EC 2.4.2.9), encoded by (WP_000517539.1 or BCF_RS18930 or BCF_RS26245) and BCF_RS18930. KEGG R00966; MetaNetX MNXR105142.

Genes: BCF_RS21555, WP_000346214.1, BCF_RS23805, BCF_RS00365, WP_000517539.1, BCF_RS18930, BCF_RS26245